Pathway: Other glycan degradation - Vibrio vulnificus CMCP6
KEGG pathway vvu00511
Organism: Vibrio vulnificus CMCP6 (Prokaryotes > Bacteria > other Gammaproteobacteria > Vibrio)
Derived from the reference map by orthology, which does not show that the pathway is active here.
Class: Metabolism > Glycan biosynthesis and metabolism

Genes
  VV2_1327: Beta-galactosidase [K01190; EC 3.2.1.23]
  VV1_1767: Evolved beta-D-galactosidase, alpha subunit [K12111; EC 3.2.1.23]
  VV1_1766: Evolved beta-D-galactosidase, beta subunit [K12112]
  VV1_0241: Beta-hexosaminidase [K12373; EC 3.2.1.52]
  VV1_1666: Beta-hexosaminidase [K12373; EC 3.2.1.52]
  VV2_0591: Beta-hexosaminidase [K12373; EC 3.2.1.52]
  VV2_1361: Beta-mannosidase [K01192; EC 3.2.1.25]
